A KEGG organism pathway
Organism: Tetragenococcus halophilus YJ1 (Prokaryotes > Bacteria > Bacilli > Tetragenococcus)
Genes are placed on KEGG's reference pathway by orthology. The organism may not use every step.

Reactions:
  UDP-N-acetyl-alpha-D-glucosamine => UDP-N-acetyl-3-(1-carboxyvinyl)-D-glucosamine. Phosphoenolpyruvate + UDP-N-acetyl-alpha-D-glucosamine <=> UDP-N-acetyl-3-(1-carboxyvinyl)-D-glucosamine + Orthophosphate (R00660, EC 2.5.1.7). Catalysed by UDP-N-acetylglucosamine 1-carboxyvinyltransferase: murA (GLW17_02770), GLW17_03485.
  UDP-N-acetyl-3-(1-carboxyvinyl)-D-glucosamine => UDP-N-acetylmuramate. UDP-N-acetylmuramate + NAD+ <=> UDP-N-acetyl-3-(1-carboxyvinyl)-D-glucosamine + NADH + H+ (R03191, EC 1.3.1.98). Catalysed by UDP-N-acetylmuramate dehydrogenase: murB (GLW17_11625).
  UDP-N-acetylmuramate => UDP-N-acetylmuramoyl-L-alanine. ATP + UDP-N-acetylmuramate + L-Alanine <=> ADP + Orthophosphate + UDP-N-acetylmuramoyl-L-alanine (R03193, EC 6.3.2.8). Catalysed by UDP-N-acetylmuramate--alanine ligase: GLW17_01460.
  UDP-N-acetylmuramoyl-L-alanine => UDP-N-acetylmuramoyl-L-alanyl-D-glutamate. ATP + UDP-N-acetylmuramoyl-L-alanine + D-Glutamate <=> ADP + Orthophosphate + UDP-N-acetylmuramoyl-L-alanyl-D-glutamate (R02783, EC 6.3.2.9). Catalysed by UDP-N-acetylmuramoylalanine--D-glutamate ligase: GLW17_10025.
  UDP-N-acetylmuramoyl-L-alanyl-D-glutamate => UDP-N-acetylmuramoyl-L-alanyl-gamma-D-glutamyl-L-lysine. ATP + UDP-N-acetylmuramoyl-L-alanyl-D-glutamate + L-Lysine <=> ADP + Orthophosphate + UDP-N-acetylmuramoyl-L-alanyl-gamma-D-glutamyl-L-lysine (R02786, EC 6.3.2.7). Catalysed by UDP-N-acetylmuramoyl-L-alanyl-D-glutamate-L-lysine ligase: murE (GLW17_06280).
  UDP-N-acetylmuramoyl-L-alanyl-gamma-D-glutamyl-L-lysine + D-Alanyl-D-alanine => UDPMurNAc(oyl-L-Ala-D-gamma-Glu-L-Lys-D-Ala-D-Ala). ATP + UDP-N-acetylmuramoyl-L-alanyl-gamma-D-glutamyl-L-lysine + D-Alanyl-D-alanine <=> ADP + Orthophosphate + UDPMurNAc(oyl-L-Ala-D-gamma-Glu-L-Lys-D-Ala-D-Ala) (R04573, EC 6.3.2.10). Catalysed by UDP-N-acetylmuramoyl-tripeptide--D-alanyl-D-alanine ligase: murF (GLW17_05985).
  UDPMurNAc(oyl-L-Ala-D-gamma-Glu-L-Lys-D-Ala-D-Ala) + di-trans,poly-cis-Undecaprenyl phosphate => MurAc(oyl-L-Ala-D-gamma-Glu-L-Lys-D-Ala-D-Ala)-diphospho-undecaprenol. UDPMurNAc(oyl-L-Ala-D-gamma-Glu-L-Lys-D-Ala-D-Ala) + di-trans,poly-cis-Undecaprenyl phosphate <=> UMP + MurAc(oyl-L-Ala-D-gamma-Glu-L-Lys-D-Ala-D-Ala)-diphospho-undecaprenol (R05629, EC 2.7.8.13). Catalysed by phospho-N-acetylmuramoyl-pentapeptide-transferase: GLW17_10020.
  MurAc(oyl-L-Ala-D-gamma-Glu-L-Lys-D-Ala-D-Ala)-diphospho-undecaprenol => Undecaprenyl-diphospho-N-acetylmuramoyl-(N-acetylglucosamine)-L-alanyl-gamma-D-glutamyl-L-lysyl-D-alanyl-D-alanine. MurAc(oyl-L-Ala-D-gamma-Glu-L-Lys-D-Ala-D-Ala)-diphospho-undecaprenol + UDP-N-acetyl-alpha-D-glucosamine <=> Undecaprenyl-diphospho-N-acetylmuramoyl-(N-acetylglucosamine)-L-alanyl-gamma-D-glutamyl-L-lysyl-D-alanyl-D-alanine + UDP (R05662, EC 2.4.1.227). Catalysed by UDP-N-acetylglucosamine--N-acetylmuramyl-(pentapeptide) pyrophosphoryl-undecaprenol N-acetylglucosamine transferase: murG (GLW17_10030).
  Undecaprenyl-diphospho-N-acetylmuramoyl-(N-acetylglucosamine)-L-alanyl-gamma-D-glutamyl-L-lysyl-D-alanyl-D-alanine => Undecaprenyl-diphospho-N-acetylmuramoyl-(N-acetylglucosamine)-L-alanyl-D-isoglutaminyl-L-lysyl-D-alanyl-D-alanine. ATP + Undecaprenyl-diphospho-N-acetylmuramoyl-(N-acetylglucosamine)-L-alanyl-gamma-D-glutamyl-L-lysyl-D-alanyl-D-alanine + Ammonia <=> ADP + Orthophosphate + Undecaprenyl-diphospho-N-acetylmuramoyl-(N-acetylglucosamine)-L-alanyl-D-isoglutaminyl-L-lysyl-D-alanyl-D-alanine (R05030, EC 6.3.5.13). Catalysed by lipid II isoglutaminyl synthase (glutamine-hydrolysing): GLW17_06125; lipid II isoglutaminyl synthase (glutamine-hydrolysing): GLW17_06120.
  UDP-N-acetylmuramoyl-L-alanyl-D-glutamate => UDP-N-acetylmuramoyl-L-alanyl-gamma-D-glutamyl-meso-2,6-diaminopimelate. ATP + UDP-N-acetylmuramoyl-L-alanyl-D-glutamate + meso-2,6-Diaminoheptanedioate <=> ADP + Orthophosphate + UDP-N-acetylmuramoyl-L-alanyl-gamma-D-glutamyl-meso-2,6-diaminopimelate (R02788, EC 6.3.2.13). Catalysed by UDP-N-acetylmuramoyl-L-alanyl-D-glutamate--2,6-diaminopimelate ligase: murE.
  UDP-N-acetylmuramoyl-L-alanyl-gamma-D-glutamyl-meso-2,6-diaminopimelate + D-Alanyl-D-alanine => UDP-N-acetylmuramoyl-L-alanyl-D-glutamyl-6-carboxy-L-lysyl-D-alanyl-D-alanine. ATP + UDP-N-acetylmuramoyl-L-alanyl-gamma-D-glutamyl-meso-2,6-diaminopimelate + D-Alanyl-D-alanine <=> ADP + Orthophosphate + UDP-N-acetylmuramoyl-L-alanyl-D-glutamyl-6-carboxy-L-lysyl-D-alanyl-D-alanine (R04617, EC 6.3.2.10). Catalysed by UDP-N-acetylmuramoyl-tripeptide--D-alanyl-D-alanine ligase: murF.
  UDP-N-acetylmuramoyl-L-alanyl-D-glutamyl-6-carboxy-L-lysyl-D-alanyl-D-alanine + di-trans,poly-cis-Undecaprenyl phosphate => Undecaprenyl-diphospho-N-acetylmuramoyl-L-alanyl-D-glutamyl-meso-2,6-diaminopimeloyl-D-alanyl-D-alanine. UDP-N-acetylmuramoyl-L-alanyl-D-glutamyl-6-carboxy-L-lysyl-D-alanyl-D-alanine + di-trans,poly-cis-Undecaprenyl phosphate <=> UMP + Undecaprenyl-diphospho-N-acetylmuramoyl-L-alanyl-D-glutamyl-meso-2,6-diaminopimeloyl-D-alanyl-D-alanine (R05630, EC 2.7.8.13). Catalysed by phospho-N-acetylmuramoyl-pentapeptide-transferase: GLW17_10020.
  Undecaprenyl-diphospho-N-acetylmuramoyl-L-alanyl-D-glutamyl-meso-2,6-diaminopimeloyl-D-alanyl-D-alanine => Undecaprenyl-diphospho-N-acetylmuramoyl-(N-acetylglucosamine)-L-alanyl-D-glutamyl-meso-2,6-diaminopimeloyl-D-alanyl-D-alanine. Undecaprenyl-diphospho-N-acetylmuramoyl-L-alanyl-D-glutamyl-meso-2,6-diaminopimeloyl-D-alanyl-D-alanine + UDP-N-acetyl-alpha-D-glucosamine <=> Undecaprenyl-diphospho-N-acetylmuramoyl-(N-acetylglucosamine)-L-alanyl-D-glutamyl-meso-2,6-diaminopimeloyl-D-alanyl-D-alanine + UDP (R05032, EC 2.4.1.227). Catalysed by UDP-N-acetylglucosamine--N-acetylmuramyl-(pentapeptide) pyrophosphoryl-undecaprenol N-acetylglucosamine transferase: murG.
  UDP-N-acetyl-3-(1-carboxyvinyl)-D-glucosamine => UDP-N-acetylmuramate. UDP-N-acetylmuramate + NADP+ <=> UDP-N-acetyl-3-(1-carboxyvinyl)-D-glucosamine + NADPH + H+ (R03192, EC 1.3.1.98). Catalysed by UDP-N-acetylmuramate dehydrogenase: murB.
  D-Alanine <=> D-Alanyl-D-alanine. ATP + 2 D-Alanine <=> ADP + Orthophosphate + D-Alanyl-D-alanine (R01150, EC 6.3.2.4). Catalysed by D-alanine-D-alanine ligase: GLW17_07895, GLW17_05990.
  di-trans,poly-cis-Undecaprenol => di-trans,poly-cis-Undecaprenyl phosphate. ATP + di-trans,poly-cis-Undecaprenol <=> ADP + di-trans,poly-cis-Undecaprenyl phosphate (R05626, EC 2.7.1.66). Catalysed by undecaprenol kinase: GLW17_02425.
  trans,trans-Farnesyl diphosphate => di-trans,poly-cis-Undecaprenyl diphosphate. trans,trans-Farnesyl diphosphate + 8 Isopentenyl diphosphate <=> di-trans,poly-cis-Undecaprenyl diphosphate + 8 Diphosphate (R06447, EC 2.5.1.31). Catalysed by undecaprenyl diphosphate synthase: GLW17_10990.
  di-trans,poly-cis-Undecaprenyl diphosphate => di-trans,poly-cis-Undecaprenyl phosphate. di-trans,poly-cis-Undecaprenyl diphosphate + H2O <=> di-trans,poly-cis-Undecaprenyl phosphate + Orthophosphate (R05627, EC 3.6.1.27). Catalysed by undecaprenyl-diphosphatase: GLW17_01170, GLW17_07775; undecaprenyl-diphosphatase: GLW17_06305.

Other genes on the map:
  GLW17_00705: PBP1A family penicillin-binding protein [K05366; EC 2.4.99.28, 3.4.16.4]
  GLW17_06260: PBP1A family penicillin-binding protein [K12555; EC 2.4.99.28, 3.4.16.4]
  GLW17_02365: D-alanyl-D-alanine carboxypeptidase [K07258; EC 3.4.16.4]
  GLW17_07600: penicillin binding protein PBP4B [K21469; EC 3.4.16.4]
  GLW17_01625: D-alanyl-D-alanine carboxypeptidase family protein [K07260; EC 3.4.17.14]
  GLW17_02540: penicillin-binding protein [K03693]
  GLW17_01870: penicillin-binding protein 2 [K00687]
  GLW17_10015: cell division protein FtsI [K12556]

Compounds on the reference map, across all species:
UDP-N-acetyl-alpha-D-glucosamine; D-Alanine; trans,trans-Farnesyl diphosphate; UDP-N-acetylmuramoyl-L-alanyl-D-glutamate; D-Alanyl-D-alanine; UDP-N-acetylmuramate; UDP-N-acetylmuramoyl-L-alanine; di-trans,poly-cis-Undecaprenyl diphosphate; UDP-N-acetyl-3-(1-carboxyvinyl)-D-glucosamine; UDPMurNAc(oyl-L-Ala-D-gamma-Glu-L-Lys-D-Ala-D-Ala); MurAc(oyl-L-Ala-D-gamma-Glu-L-Lys-D-Ala-D-Ala)-diphospho-undecaprenol; UDP-N-acetylmuramoyl-L-alanyl-gamma-D-glutamyl-meso-2,6-diaminopimelate; UDP-N-acetylmuramoyl-L-alanyl-D-glutamyl-6-carboxy-L-lysyl-D-alanyl-D-alanine; UDP-N-acetylmuramoyl-L-alanyl-gamma-D-glutamyl-L-lysine; Undecaprenyl-diphospho-N-acetylmuramoyl-(N-acetylglucosamine)-L-alanyl-gamma-D-glutamyl-L-lysyl-D-alanyl-D-alanine; Undecaprenyl-diphospho-N-acetylmuramoyl-(N-acetylglucosamine)-L-alanyl-D-isoglutaminyl-L-lysyl-D-alanyl-D-alanine; Undecaprenyl-diphospho-N-acetylmuramoyl-(N-acetylglucosamine)-L-alanyl-D-isoglutaminyl-L-lysyl-(glycyl)5-D-alanyl-D-alanine; Crosslinked peptidoglycan; Undecaprenyl-diphospho-N-acetylmuramoyl-L-alanyl-D-glutamyl-meso-2,6-diaminopimeloyl-D-alanyl-D-alanine; Undecaprenyl-diphospho-N-acetylmuramoyl-(N-acetylglucosamine)-L-alanyl-D-glutamyl-meso-2,6-diaminopimeloyl-D-alanyl-D-alanine; Undecaprenyl-diphospho-N-acetylmuramoyl-(N-acetylglucosamine)-L-alanyl-D-isoglutaminyl-L-lysyl-(glycyl)-D-alanyl-D-alanine; Undecaprenyl-diphospho-N-acetylmuramoyl-(N-acetylglucosamine)-L-alanyl-D-isoglutaminyl-L-lysyl-(glycyl)3-D-alanyl-D-alanine; Undecaprenyl-diphospho-N-acetylmuramoyl-(N-acetylglucosamine)-L-alanyl-gamma-D-glutamyl-L-lysyl-(L-alanyl-L-alanyl)-D-alanyl-D-alanine; Undecaprenyl-diphospho-N-acetylmuramoyl-(N-acetylglucosamine)-L-alanyl-gamma-D-glutamyl-L-lysyl-(L-alanyl)-D-alanyl-D-alanine; di-trans,poly-cis-Undecaprenyl phosphate; di-trans,poly-cis-Undecaprenol; UDP-N-acetyl-alpha-D-muramoyl-L-alanyl-L-glutamate

Name of this pathway: Peptidoglycan biosynthesis - Tetragenococcus halophilus YJ1
KEGG pathway tey00550
Class: Metabolism > Glycan biosynthesis and metabolism

Peptidoglycan is a macromolecule made of long aminosugar strands cross-linked by short peptides. It forms the cell wall in bacteria surrounding the cytoplasmic membrane. The glycan strands are typically comprised of repeating N-acetylglucosamine (GlcNAc) and N-acetylmuramic acid (MurNAc) disaccharides. Each MurNAc is linked to a peptide of three to five amino acid residues. Disaccharide subunits are first assembled on the cytoplasmic side of the bacterial membrane on a polyisoprenoid anchor (lipid I and II). Polymerization of disaccharide subunits by transglycosylases and cross-linking of glycan strands by transpeptidases occur on the other side of the membrane. Bacterial cell wall biosynthesis inhibitors form a major class of antibiotics.

Related pathways:
  D-Amino acid metabolism; Amino sugar and nucleotide sugar metabolism; Terpenoid backbone biosynthesis
